modelSCE_COL (edkerk/pcSecYeastSpecies): Transport (part 35 of 50)
Organism: Saccharomyces cerevisiae S288C
9744 reactions and 290 genes.
The model file names no subsystems; reactions are grouped by the subsystem or pathway that their identifiers have in BiGG, VMH, KEGG or MetaCyc, so a group may be only a fragment of its pathway.

reaction | equation | compartment | EC | gene rule | PMID
YMR162C_COPII_ERGL_sec_Ypt1p_Uso1p_bug1p_Bet3p_Bet5p_Trs20p_Trs23p_Trs31p_Trs33p_complex: YMR162C_COPII_common_ERGLA_Ypt1p_Uso1p_bug1p_Bet3p_Bet5p_Trs20p_Trs23p_Trs31p_Trs33p COPII fusion | H2O [cytoplasm] + GTP [cytoplasm] + YMR162C_COP_coated [cytoplasm] → H+ [cytoplasm] + phosphate [cytoplasm] + GDP [cytoplasm] + YMR162C [Golgi] | several | - | - | -
YMR162C_transportFromGolgiToOthercompartment: YMR162C mature transportFromGolgiToOthercompartment | YMR162C_mature [Golgi] → YMR162C_folding [Golgi membrane] | several | - | - | -
r_3813_2_fwd_complex_formation | YMR162C_folding [Golgi membrane] → r_3813_2_fwd_complex [cytoplasm] | several | - | - | -
r_3813_2_rvs_complex_formation | YMR162C_folding [Golgi membrane] → r_3813_2_rvs_complex [cytoplasm] | several | - | - | -
r_3814_2_fwd_complex_formation | YMR162C_folding [Golgi membrane] → r_3814_2_fwd_complex [cytoplasm] | several | - | - | -
r_3814_2_rvs_complex_formation | YMR162C_folding [Golgi membrane] → r_3814_2_rvs_complex [cytoplasm] | several | - | - | -
r_3815_2_fwd_complex_formation | YMR162C_folding [Golgi membrane] → r_3815_2_fwd_complex [cytoplasm] | several | - | - | -
r_3815_2_rvs_complex_formation | YMR162C_folding [Golgi membrane] → r_3815_2_rvs_complex [cytoplasm] | several | - | - | -
r_3816_2_fwd_complex_formation | YMR162C_folding [Golgi membrane] → r_3816_2_fwd_complex [cytoplasm] | several | - | - | -
r_3816_2_rvs_complex_formation | YMR162C_folding [Golgi membrane] → r_3816_2_rvs_complex [cytoplasm] | several | - | - | -
r_3817_2_fwd_complex_formation | YMR162C_folding [Golgi membrane] → r_3817_2_fwd_complex [cytoplasm] | several | - | - | -
r_3817_2_rvs_complex_formation | YMR162C_folding [Golgi membrane] → r_3817_2_rvs_complex [cytoplasm] | several | - | - | -
r_3818_2_fwd_complex_formation | YMR162C_folding [Golgi membrane] → r_3818_2_fwd_complex [cytoplasm] | several | - | - | -
r_3818_2_rvs_complex_formation | YMR162C_folding [Golgi membrane] → r_3818_2_rvs_complex [cytoplasm] | several | - | - | -
r_3819_2_fwd_complex_formation | YMR162C_folding [Golgi membrane] → r_3819_2_fwd_complex [cytoplasm] | several | - | - | -
r_3819_2_rvs_complex_formation | YMR162C_folding [Golgi membrane] → r_3819_2_rvs_complex [cytoplasm] | several | - | - | -
r_3820_2_fwd_complex_formation | YMR162C_folding [Golgi membrane] → r_3820_2_fwd_complex [cytoplasm] | several | - | - | -
r_3820_2_rvs_complex_formation | YMR162C_folding [Golgi membrane] → r_3820_2_rvs_complex [cytoplasm] | several | - | - | -
r_4308_complex_formation | YMR162C_folding [Golgi membrane] → r_4308_complex [cytoplasm] | several | - | - | -
YMR189W_importing_m: Importing YMR189W into m | YMR189W_peptide [cytoplasm] → YMR189W_peptide [mitochondrion] | several | - | - | -
YMR189W_subunit_export_m: export YMR189W subunit from m | YMR189W_subunit [mitochondrion] → YMR189W_subunit [cytoplasm] | several | - | - | -
YMR202W_co_translation_TC_sec_SPC_complex: YMR202W Signal peptidase | H2O [cytoplasm] + YMR202W_translocate_3 [cytoplasm] → YMR202W [endoplasmic reticulum] + YMR202W_sp [endoplasmic reticulum] | several | - | - | -
YMR202W_export_sp_to_c: YMR202W_export sp to cytosol | YMR202W_sp [endoplasmic reticulum] → YMR202W_sp [cytoplasm] | several | - | - | -
YMR202W_ERADM_sec_Sbh1p_Sss1p_Ssh1p_Cdc48p_Ubx2p_Ufd1p_Npl4p_complex | 8 Ubiquitin_for_Transfer [cytoplasm] + YMR202W_misf_G5 [endoplasmic reticulum] → 8 Ubiquitin [cytoplasm] + YMR202W_misf_G6 [cytoplasm] | several | - | - | -
YMR202W_COPII_ERGL_sec_Sec13p_Sec31p_Sec16p_Sed4p_Sec5p_Sec17p_complex: YMR202W_COPII_common_ERGLA_Sec12p_Sar1p_Sec23p_Sec24p_Erv29p COPII formation | YMR202W_COP_coated [endoplasmic reticulum] → YMR202W_COP_coated [cytoplasm] | several | - | - | -
YMR202W_COPII_ERGL_sec_Ypt1p_Uso1p_bug1p_Bet3p_Bet5p_Trs20p_Trs23p_Trs31p_Trs33p_complex: YMR202W_COPII_common_ERGLA_Ypt1p_Uso1p_bug1p_Bet3p_Bet5p_Trs20p_Trs23p_Trs31p_Trs33p COPII fusion | H2O [cytoplasm] + GTP [cytoplasm] + YMR202W_COP_coated [cytoplasm] → H+ [cytoplasm] + phosphate [cytoplasm] + GDP [cytoplasm] + YMR202W [Golgi] | several | - | - | -
YMR202W_GLER_COPI_formation_sec_Arf1p_Gea1p_Gea2p_Rer1p_Erd2p_Cop1p_Sec26p_Sec27p_Sec21p_Ret2p_Sec28p_Ret3p_complex: YMR202W mature GLER COPI formation Arf1p Gea1p Gea2p Rer1p Erd2p Cop1p Sec26p Sec27p Sec21p Ret2p Sec28p Ret3p | 2 H2O [cytoplasm] + 2 GTP [cytoplasm] + YMR202W_mature [Golgi] → 2 H+ [cytoplasm] + 2 phosphate [cytoplasm] + 2 GDP [cytoplasm] + YMR202W_mature_COPI_G1 [cytoplasm] | several | - | - | -
YMR202W_GLER_COPI_uncoating_and_fission_sec_Rer1p_Ret2p_Cop1p_Sec27p_Sec21p_Bet1p_complex: YMR202W mature GLER COPI uncoating and fission Rer1p Ret2p Cop1p Sec27p Sec21p Bet1p | YMR202W_mature_COPI_G1 [cytoplasm] → YMR202W_mature [endoplasmic reticulum] | several | - | - | -
YMR202W_GLER3_Final_demand: YMR202W_mature_GLER3_final demand | YMR202W_mature [endoplasmic reticulum] → YMR202W_folding [endoplasmic reticulum membrane] | several | - | - | -
r_0243_complex_formation | YMR202W_folding [endoplasmic reticulum membrane] → r_0243_complex [cytoplasm] | several | - | - | -
YMR207C_importing_m: Importing YMR207C into m | YMR207C_peptide [cytoplasm] → YMR207C_peptide [mitochondrion] | several | - | - | -
YMR207C_subunit_export_m: export YMR207C subunit from m | YMR207C_subunit [mitochondrion] → YMR207C_subunit [cytoplasm] | several | - | - | -
YMR226C_importing_n: Importing YMR226C into n | YMR226C_peptide [cytoplasm] → YMR226C_peptide [nucleus] | several | - | - | -
YMR226C_subunit_export_n: export YMR226C subunit from n | YMR226C_subunit [nucleus] → YMR226C_subunit [cytoplasm] | several | - | - | -
YMR241W_importing_m: Importing YMR241W into m | YMR241W_peptide [cytoplasm] → YMR241W_peptide [mitochondrion] | several | - | - | -
YMR241W_subunit_export_m: export YMR241W subunit from m | YMR241W_subunit [mitochondrion] → YMR241W_subunit [cytoplasm] | several | - | - | -
YMR243C_importing_m: Importing YMR243C into m | YMR243C_peptide [cytoplasm] → YMR243C_peptide [mitochondrion] | several | - | - | -
YMR243C_subunit_export_m: export YMR243C subunit from m | YMR243C_subunit [mitochondrion] → YMR243C_subunit [cytoplasm] | several | - | - | -
YMR256C_importing_m: Importing YMR256C into m | YMR256C_peptide [cytoplasm] → YMR256C_peptide [mitochondrion] | several | - | - | -
YMR256C_subunit_export_m: export YMR256C subunit from m | YMR256C_subunit [mitochondrion] → YMR256C_subunit [cytoplasm] | several | - | - | -
YMR267W_importing_m: Importing YMR267W into m | YMR267W_peptide [cytoplasm] → YMR267W_peptide [mitochondrion] | several | - | - | -
YMR267W_subunit_export_m: export YMR267W subunit from m | YMR267W_subunit [mitochondrion] → YMR267W_subunit [cytoplasm] | several | - | - | -
YMR272C_Post_translation_PSTA_sec_BIP_NEFS_complex | 10 H2O [cytoplasm] + 10 ATP [cytoplasm] + YMR272C_translocate_3 [cytoplasm] → 10 H+ [cytoplasm] + 10 phosphate [cytoplasm] + 10 ADP [cytoplasm] + YMR272C [endoplasmic reticulum] | several | - | - | -
YMR272C_ERADM_sec_Sbh1p_Sss1p_Ssh1p_Cdc48p_Ubx2p_Ufd1p_Npl4p_complex | 8 Ubiquitin_for_Transfer [cytoplasm] + YMR272C_misf_G5 [endoplasmic reticulum] → 8 Ubiquitin [cytoplasm] + YMR272C_misf_G6 [cytoplasm] | several | - | - | -
YMR272C_COPII_ERGL_sec_Sec13p_Sec31p_Sec16p_Sed4p_Sec5p_Sec17p_complex: YMR272C_COPII_common_ERGLA_Sec12p_Sar1p_Sec23p_Sec24p_Erv29p COPII formation | YMR272C_COP_coated [endoplasmic reticulum] → YMR272C_COP_coated [cytoplasm] | several | - | - | -
YMR272C_COPII_ERGL_sec_Ypt1p_Uso1p_bug1p_Bet3p_Bet5p_Trs20p_Trs23p_Trs31p_Trs33p_complex: YMR272C_COPII_common_ERGLA_Ypt1p_Uso1p_bug1p_Bet3p_Bet5p_Trs20p_Trs23p_Trs31p_Trs33p COPII fusion | H2O [cytoplasm] + GTP [cytoplasm] + YMR272C_COP_coated [cytoplasm] → H+ [cytoplasm] + phosphate [cytoplasm] + GDP [cytoplasm] + YMR272C [Golgi] | several | - | - | -
YMR272C_GLER_COPI_formation_sec_Arf1p_Gea1p_Gea2p_Rer1p_Erd2p_Cop1p_Sec26p_Sec27p_Sec21p_Ret2p_Sec28p_Ret3p_complex: YMR272C mature GLER COPI formation Arf1p Gea1p Gea2p Rer1p Erd2p Cop1p Sec26p Sec27p Sec21p Ret2p Sec28p Ret3p | 2 H2O [cytoplasm] + 2 GTP [cytoplasm] + YMR272C_mature [Golgi] → 2 H+ [cytoplasm] + 2 phosphate [cytoplasm] + 2 GDP [cytoplasm] + YMR272C_mature_COPI_G1 [cytoplasm] | several | - | - | -
YMR272C_GLER_COPI_uncoating_and_fission_sec_Rer1p_Ret2p_Cop1p_Sec27p_Sec21p_Bet1p_complex: YMR272C mature GLER COPI uncoating and fission Rer1p Ret2p Cop1p Sec27p Sec21p Bet1p | YMR272C_mature_COPI_G1 [cytoplasm] → YMR272C_mature [endoplasmic reticulum] | several | - | - | -
YMR272C_GLER3_Final_demand: YMR272C_mature_GLER3_final demand | YMR272C_mature [endoplasmic reticulum] → YMR272C_folding [endoplasmic reticulum membrane] | several | - | - | -
r_0260_complex_formation | YMR272C_folding [endoplasmic reticulum membrane] → r_0260_complex [cytoplasm] | several | - | - | -
r_0262_complex_formation | YMR272C_folding [endoplasmic reticulum membrane] → r_0262_complex [cytoplasm] | several | - | - | -
r_0267_complex_formation | YMR272C_folding [endoplasmic reticulum membrane] → r_0267_complex [cytoplasm] | several | - | - | -
r_0268_complex_formation | YMR272C_folding [endoplasmic reticulum membrane] → r_0268_complex [cytoplasm] | several | - | - | -
r_0269_complex_formation | YMR272C_folding [endoplasmic reticulum membrane] → r_0269_complex [cytoplasm] | several | - | - | -
r_0270_complex_formation | YMR272C_folding [endoplasmic reticulum membrane] → r_0270_complex [cytoplasm] | several | - | - | -
YMR281W_co_translation_TC_sec_SPC_complex: YMR281W Signal peptidase | H2O [cytoplasm] + YMR281W_translocate_3 [cytoplasm] → YMR281W [endoplasmic reticulum] + YMR281W_sp [endoplasmic reticulum] | several | - | - | -
YMR281W_export_sp_to_c: YMR281W_export sp to cytosol | YMR281W_sp [endoplasmic reticulum] → YMR281W_sp [cytoplasm] | several | - | - | -
YMR281W_ERADM_sec_Sbh1p_Sss1p_Ssh1p_Cdc48p_Ubx2p_Ufd1p_Npl4p_complex | 8 Ubiquitin_for_Transfer [cytoplasm] + YMR281W_misf_G5 [endoplasmic reticulum] → 8 Ubiquitin [cytoplasm] + YMR281W_misf_G6 [cytoplasm] | several | - | - | -
YMR281W_COPII_ERGL_sec_Sec13p_Sec31p_Sec16p_Sed4p_Sec5p_Sec17p_complex: YMR281W_COPII_common_ERGLA_Sec12p_Sar1p_Sec23p_Sec24p_Erv29p COPII formation | YMR281W_COP_coated [endoplasmic reticulum] → YMR281W_COP_coated [cytoplasm] | several | - | - | -
YMR281W_COPII_ERGL_sec_Ypt1p_Uso1p_bug1p_Bet3p_Bet5p_Trs20p_Trs23p_Trs31p_Trs33p_complex: YMR281W_COPII_common_ERGLA_Ypt1p_Uso1p_bug1p_Bet3p_Bet5p_Trs20p_Trs23p_Trs31p_Trs33p COPII fusion | H2O [cytoplasm] + GTP [cytoplasm] + YMR281W_COP_coated [cytoplasm] → H+ [cytoplasm] + phosphate [cytoplasm] + GDP [cytoplasm] + YMR281W [Golgi] | several | - | - | -
YMR281W_GLER_COPI_formation_sec_Arf1p_Gea1p_Gea2p_Rer1p_Erd2p_Cop1p_Sec26p_Sec27p_Sec21p_Ret2p_Sec28p_Ret3p_complex: YMR281W mature GLER COPI formation Arf1p Gea1p Gea2p Rer1p Erd2p Cop1p Sec26p Sec27p Sec21p Ret2p Sec28p Ret3p | 2 H2O [cytoplasm] + 2 GTP [cytoplasm] + YMR281W_mature [Golgi] → 2 H+ [cytoplasm] + 2 phosphate [cytoplasm] + 2 GDP [cytoplasm] + YMR281W_mature_COPI_G1 [cytoplasm] | several | - | - | -
YMR281W_GLER_COPI_uncoating_and_fission_sec_Rer1p_Ret2p_Cop1p_Sec27p_Sec21p_Bet1p_complex: YMR281W mature GLER COPI uncoating and fission Rer1p Ret2p Cop1p Sec27p Sec21p Bet1p | YMR281W_mature_COPI_G1 [cytoplasm] → YMR281W_mature [endoplasmic reticulum] | several | - | - | -
YMR281W_GLER3_Final_demand: YMR281W_mature_GLER3_final demand | YMR281W_mature [endoplasmic reticulum] → YMR281W_folding [endoplasmic reticulum membrane] | several | - | - | -
r_0518_fwd_complex_formation | YMR281W_folding [endoplasmic reticulum membrane] → r_0518_fwd_complex [cytoplasm] | several | - | - | -
r_0518_rvs_complex_formation | YMR281W_folding [endoplasmic reticulum membrane] → r_0518_rvs_complex [cytoplasm] | several | - | - | -
r_4702_complex_formation | YMR281W_folding [endoplasmic reticulum membrane] → r_4702_complex [cytoplasm] | several | - | - | -
YMR293C_importing_m: Importing YMR293C into m | YMR293C_peptide [cytoplasm] → YMR293C_peptide [mitochondrion] | several | - | - | -
YMR293C_subunit_export_m: export YMR293C subunit from m | YMR293C_subunit [mitochondrion] → YMR293C_subunit [cytoplasm] | several | - | - | -
YMR296C_Post_translation_PSTA_sec_BIP_NEFS_complex | 14 H2O [cytoplasm] + 14 ATP [cytoplasm] + YMR296C_translocate_3 [cytoplasm] → 14 H+ [cytoplasm] + 14 phosphate [cytoplasm] + 14 ADP [cytoplasm] + YMR296C [endoplasmic reticulum] | several | - | - | -
YMR296C_ERADM_sec_Sbh1p_Sss1p_Ssh1p_Cdc48p_Ubx2p_Ufd1p_Npl4p_complex | 8 Ubiquitin_for_Transfer [cytoplasm] + YMR296C_misf_G5 [endoplasmic reticulum] → 8 Ubiquitin [cytoplasm] + YMR296C_misf_G6 [cytoplasm] | several | - | - | -
YMR296C_COPII_ERGL_sec_Sec13p_Sec31p_Sec16p_Sed4p_Sec5p_Sec17p_complex: YMR296C_COPII_common_ERGLA_Sec12p_Sar1p_Sec23p_Sec24p_Erv29p COPII formation | YMR296C_COP_coated [endoplasmic reticulum] → YMR296C_COP_coated [cytoplasm] | several | - | - | -
YMR296C_COPII_ERGL_sec_Ypt1p_Uso1p_bug1p_Bet3p_Bet5p_Trs20p_Trs23p_Trs31p_Trs33p_complex: YMR296C_COPII_common_ERGLA_Ypt1p_Uso1p_bug1p_Bet3p_Bet5p_Trs20p_Trs23p_Trs31p_Trs33p COPII fusion | H2O [cytoplasm] + GTP [cytoplasm] + YMR296C_COP_coated [cytoplasm] → H+ [cytoplasm] + phosphate [cytoplasm] + GDP [cytoplasm] + YMR296C [Golgi] | several | - | - | -
YMR296C_GLER_COPI_formation_sec_Arf1p_Gea1p_Gea2p_Rer1p_Erd2p_Cop1p_Sec26p_Sec27p_Sec21p_Ret2p_Sec28p_Ret3p_complex: YMR296C mature GLER COPI formation Arf1p Gea1p Gea2p Rer1p Erd2p Cop1p Sec26p Sec27p Sec21p Ret2p Sec28p Ret3p | 2 H2O [cytoplasm] + 2 GTP [cytoplasm] + YMR296C_mature [Golgi] → 2 H+ [cytoplasm] + 2 phosphate [cytoplasm] + 2 GDP [cytoplasm] + YMR296C_mature_COPI_G1 [cytoplasm] | several | - | - | -
YMR296C_GLER_COPI_uncoating_and_fission_sec_Rer1p_Ret2p_Cop1p_Sec27p_Sec21p_Bet1p_complex: YMR296C mature GLER COPI uncoating and fission Rer1p Ret2p Cop1p Sec27p Sec21p Bet1p | YMR296C_mature_COPI_G1 [cytoplasm] → YMR296C_mature [endoplasmic reticulum] | several | - | - | -
YMR296C_GLER3_Final_demand: YMR296C_mature_GLER3_final demand | YMR296C_mature [endoplasmic reticulum] → YMR296C_folding [endoplasmic reticulum membrane] | several | - | - | -
YMR298W_co_translation_TC_sec_SPC_complex: YMR298W Signal peptidase | H2O [cytoplasm] + YMR298W_translocate_3 [cytoplasm] → YMR298W [endoplasmic reticulum] + YMR298W_sp [endoplasmic reticulum] | several | - | - | -
YMR298W_export_sp_to_c: YMR298W_export sp to cytosol | YMR298W_sp [endoplasmic reticulum] → YMR298W_sp [cytoplasm] | several | - | - | -
YMR298W_ERADM_sec_Sbh1p_Sss1p_Ssh1p_Cdc48p_Ubx2p_Ufd1p_Npl4p_complex | 8 Ubiquitin_for_Transfer [cytoplasm] + YMR298W_misf_G5 [endoplasmic reticulum] → 8 Ubiquitin [cytoplasm] + YMR298W_misf_G6 [cytoplasm] | several | - | - | -
YMR298W_COPII_ERGL_sec_Sec13p_Sec31p_Sec16p_Sed4p_Sec5p_Sec17p_complex: YMR298W_COPII_common_ERGLA_Sec12p_Sar1p_Sec23p_Sec24p_Erv29p COPII formation | YMR298W_COP_coated [endoplasmic reticulum] → YMR298W_COP_coated [cytoplasm] | several | - | - | -
YMR298W_COPII_ERGL_sec_Ypt1p_Uso1p_bug1p_Bet3p_Bet5p_Trs20p_Trs23p_Trs31p_Trs33p_complex: YMR298W_COPII_common_ERGLA_Ypt1p_Uso1p_bug1p_Bet3p_Bet5p_Trs20p_Trs23p_Trs31p_Trs33p COPII fusion | H2O [cytoplasm] + GTP [cytoplasm] + YMR298W_COP_coated [cytoplasm] → H+ [cytoplasm] + phosphate [cytoplasm] + GDP [cytoplasm] + YMR298W [Golgi] | several | - | - | -
YMR298W_GLER_COPI_formation_sec_Arf1p_Gea1p_Gea2p_Rer1p_Erd2p_Cop1p_Sec26p_Sec27p_Sec21p_Ret2p_Sec28p_Ret3p_complex: YMR298W mature GLER COPI formation Arf1p Gea1p Gea2p Rer1p Erd2p Cop1p Sec26p Sec27p Sec21p Ret2p Sec28p Ret3p | 2 H2O [cytoplasm] + 2 GTP [cytoplasm] + YMR298W_mature [Golgi] → 2 H+ [cytoplasm] + 2 phosphate [cytoplasm] + 2 GDP [cytoplasm] + YMR298W_mature_COPI_G1 [cytoplasm] | several | - | - | -
YMR298W_GLER_COPI_uncoating_and_fission_sec_Rer1p_Ret2p_Cop1p_Sec27p_Sec21p_Bet1p_complex: YMR298W mature GLER COPI uncoating and fission Rer1p Ret2p Cop1p Sec27p Sec21p Bet1p | YMR298W_mature_COPI_G1 [cytoplasm] → YMR298W_mature [endoplasmic reticulum] | several | - | - | -
YMR298W_GLER3_Final_demand: YMR298W_mature_GLER3_final demand | YMR298W_mature [endoplasmic reticulum] → YMR298W_folding [endoplasmic reticulum membrane] | several | - | - | -
YMR301C_importing_m: Importing YMR301C into m | YMR301C_peptide [cytoplasm] → YMR301C_peptide [mitochondrion] | several | - | - | -
YMR301C_subunit_export_m: export YMR301C subunit from m | YMR301C_subunit [mitochondrion] → YMR301C_subunit [cytoplasm] | several | - | - | -
YMR306W_Post_translation_PSTA_sec_BIP_NEFS_complex | 45 H2O [cytoplasm] + 45 ATP [cytoplasm] + YMR306W_translocate_3 [cytoplasm] → 45 H+ [cytoplasm] + 45 phosphate [cytoplasm] + 45 ADP [cytoplasm] + YMR306W [endoplasmic reticulum] | several | - | - | -
YMR306W_ERADL_sec_Sbh1p_Sss1p_Ssh1p_Cdc48p_Ubx2p_Ufd1p_Npl4p_complex: YMR306W_M9_Survaliancecplx formation of misfoled protein_Yos9p_Hrd1p_Hrd3p | 8 Ubiquitin_for_Transfer [cytoplasm] + YMR306W_M9_misf_G5 [endoplasmic reticulum] → 8 Ubiquitin [cytoplasm] + YMR306W_M9_misf_G6 [cytoplasm] | several | - | - | -
YMR306W_ERAD7A_sec_Dsk2p_Rad23p_Png1p_Uba1p_complex: YMR306W M9 ERAD sec Dsk2p Rad23p Png1p Uba1p complex | YMR306W_M9_misf_G6 [cytoplasm] → 16 N-acetyl-alpha-D-glucosamine 1-phosphate [cytoplasm] + 56 D-mannose [endoplasmic reticulum] + YMR306W_misfolding [cytoplasm] | several | - | - | -
YMR306W_COPII_ERGL_sec_Sec13p_Sec31p_Sec16p_Sed4p_Sec5p_Sec17p_complex: YMR306W_M8_COPII_common_ERGLA_Sec12p_Sar1p_Sec23p_Sec24p_Erv29p COPII formation | YMR306W_M8_COP_coated [endoplasmic reticulum] → YMR306W_M8_COP_coated [cytoplasm] | several | - | - | -
YMR306W_COPII_ERGL_sec_Ypt1p_Uso1p_bug1p_Bet3p_Bet5p_Trs20p_Trs23p_Trs31p_Trs33p_complex: YMR306W_M8_COPII_common_ERGLA_Ypt1p_Uso1p_bug1p_Bet3p_Bet5p_Trs20p_Trs23p_Trs31p_Trs33p COPII fusion | H2O [cytoplasm] + GTP [cytoplasm] + YMR306W_M8_COP_coated [cytoplasm] → H+ [cytoplasm] + phosphate [cytoplasm] + GDP [cytoplasm] + YMR306W_M8 [Golgi] | several | - | - | -
YMR306W_transportFromGolgiToOthercompartment: YMR306W M8 GNG G4 mature transportFromGolgiToOthercompartment | YMR306W_M8_GNG_G4_mature [Golgi] → YMR306W_folding [mitochondrion] | several | - | - | -
r_0005_2_complex_formation | YMR306W_folding [mitochondrion] → r_0005_2_complex [cytoplasm] | several | - | - | -
YMR313C_importing_lp: Importing YMR313C into lp | YMR313C_peptide [cytoplasm] → YMR313C_peptide [lipid particle] | several | - | - | -
YMR313C_subunit_export_lp: export YMR313C subunit from lp | YMR313C_subunit [lipid particle] → YMR313C_subunit [cytoplasm] | several | - | - | -
YMR319C_Post_translation_PSTA_sec_BIP_NEFS_complex | 14 H2O [cytoplasm] + 14 ATP [cytoplasm] + YMR319C_translocate_3 [cytoplasm] → 14 H+ [cytoplasm] + 14 phosphate [cytoplasm] + 14 ADP [cytoplasm] + YMR319C [endoplasmic reticulum] | several | - | - | -
YMR319C_ERADL_sec_Sbh1p_Sss1p_Ssh1p_Cdc48p_Ubx2p_Ufd1p_Npl4p_complex: YMR319C_Survaliancecplx formation of misfoled protein_Yos9p_Hrd1p_Hrd3p | 8 Ubiquitin_for_Transfer [cytoplasm] + YMR319C_misf_G5 [endoplasmic reticulum] → 8 Ubiquitin [cytoplasm] + YMR319C_misf_G6 [cytoplasm] | several | - | - | -
YMR319C_COPII_ERGL_sec_Sec13p_Sec31p_Sec16p_Sed4p_Sec5p_Sec17p_complex: YMR319C_COPII_common_ERGLA_Sec12p_Sar1p_Sec23p_Sec24p_Erv29p COPII formation | YMR319C_COP_coated [endoplasmic reticulum] → YMR319C_COP_coated [cytoplasm] | several | - | - | -
YMR319C_COPII_ERGL_sec_Ypt1p_Uso1p_bug1p_Bet3p_Bet5p_Trs20p_Trs23p_Trs31p_Trs33p_complex: YMR319C_COPII_common_ERGLA_Ypt1p_Uso1p_bug1p_Bet3p_Bet5p_Trs20p_Trs23p_Trs31p_Trs33p COPII fusion | H2O [cytoplasm] + GTP [cytoplasm] + YMR319C_COP_coated [cytoplasm] → H+ [cytoplasm] + phosphate [cytoplasm] + GDP [cytoplasm] + YMR319C [Golgi] | several | - | - | -
YMR319C_LDSV_sec_Arf1p_Sec3p_Sec5p_Sec6p_Sec8p_Sec10p_Sec15p_Exo70p_Exo84p_Sec4p_Chc1p_Clc1p_complex: YMR319C mature LDSV Arf1p Sec3p Sec5p Sec6p Sec8p Sec10p Sec15p Exo70p Exo84p Sec4p Chc1p Clc1p | H2O [cytoplasm] + GTP [cytoplasm] + YMR319C_mature [Golgi] → H+ [cytoplasm] + phosphate [cytoplasm] + GDP [cytoplasm] + YMR319C_folding [cell envelope] | several | - | - | -
r_1178_1_complex_formation | YMR319C_folding [cell envelope] → r_1178_1_complex [cytoplasm] | several | - | - | -
YNL003C_importing_m: Importing YNL003C into m | YNL003C_peptide [cytoplasm] → YNL003C_peptide [mitochondrion] | several | - | - | -
YNL003C_subunit_export_m: export YNL003C subunit from m | YNL003C_subunit [mitochondrion] → YNL003C_subunit [cytoplasm] | several | - | - | -
YNL029C_co_translation_TC_sec_SPC_complex: YNL029C Signal peptidase | H2O [cytoplasm] + YNL029C_translocate_3 [cytoplasm] → YNL029C [endoplasmic reticulum] + YNL029C_sp [endoplasmic reticulum] | several | - | - | -
YNL029C_export_sp_to_c: YNL029C_export sp to cytosol | YNL029C_sp [endoplasmic reticulum] → YNL029C_sp [cytoplasm] | several | - | - | -
YNL029C_ERADM_sec_Sbh1p_Sss1p_Ssh1p_Cdc48p_Ubx2p_Ufd1p_Npl4p_complex: YNL029C M9 ERADM sec Sbh1p Sss1p Ssh1p Cdc48p Ubx2p Ufd1p Npl4p complex | 8 Ubiquitin_for_Transfer [cytoplasm] + YNL029C_M9_misf_G5 [endoplasmic reticulum] → 8 Ubiquitin [cytoplasm] + YNL029C_M9_misf_G6 [cytoplasm] | several | - | - | -
YNL029C_ERAD7A_sec_Dsk2p_Rad23p_Png1p_Uba1p_complex: YNL029C M9 ERAD sec Dsk2p Rad23p Png1p Uba1p complex | YNL029C_M9_misf_G6 [cytoplasm] → 2 N-acetyl-alpha-D-glucosamine 1-phosphate [cytoplasm] + 7 D-mannose [endoplasmic reticulum] + YNL029C_misfolding [cytoplasm] | several | - | - | -
YNL029C_COPII_ERGL_sec_Sec13p_Sec31p_Sec16p_Sed4p_Sec5p_Sec17p_complex: YNL029C_M8_COPII_common_ERGLA_Sec12p_Sar1p_Sec23p_Sec24p_Erv29p COPII formation | YNL029C_M8_COP_coated [endoplasmic reticulum] → YNL029C_M8_COP_coated [cytoplasm] | several | - | - | -
YNL029C_COPII_ERGL_sec_Ypt1p_Uso1p_bug1p_Bet3p_Bet5p_Trs20p_Trs23p_Trs31p_Trs33p_complex: YNL029C_M8_COPII_common_ERGLA_Ypt1p_Uso1p_bug1p_Bet3p_Bet5p_Trs20p_Trs23p_Trs31p_Trs33p COPII fusion | H2O [cytoplasm] + GTP [cytoplasm] + YNL029C_M8_COP_coated [cytoplasm] → H+ [cytoplasm] + phosphate [cytoplasm] + GDP [cytoplasm] + YNL029C_M8 [Golgi] | several | - | - | -
YNL029C_GLER_COPI_formation_sec_Arf1p_Gea1p_Gea2p_Rer1p_Erd2p_Cop1p_Sec26p_Sec27p_Sec21p_Ret2p_Sec28p_Ret3p_complex: YNL029C M8 GNG G4 mature GLER COPI formation Arf1p Gea1p Gea2p Rer1p Erd2p Cop1p Sec26p Sec27p Sec21p Ret2p Sec28p Ret3p | 2 H2O [cytoplasm] + 2 GTP [cytoplasm] + YNL029C_M8_GNG_G4_mature [Golgi] → 2 H+ [cytoplasm] + 2 phosphate [cytoplasm] + 2 GDP [cytoplasm] + YNL029C_M8_GNG_G4_mature_COPI_G1 [cytoplasm] | several | - | - | -
YNL029C_GLER_COPI_uncoating_and_fission_sec_Rer1p_Ret2p_Cop1p_Sec27p_Sec21p_Bet1p_complex: YNL029C M8 GNG G4 mature GLER COPI uncoating and fission Rer1p Ret2p Cop1p Sec27p Sec21p Bet1p | YNL029C_M8_GNG_G4_mature_COPI_G1 [cytoplasm] → YNL029C_mature [endoplasmic reticulum] | several | - | - | -
YNL037C_importing_m: Importing YNL037C into m | YNL037C_peptide [cytoplasm] → YNL037C_peptide [mitochondrion] | several | - | - | -
YNL037C_subunit_export_m: export YNL037C subunit from m | YNL037C_subunit [mitochondrion] → YNL037C_subunit [cytoplasm] | several | - | - | -
YNL038W_Post_translation_PSTB_sec_Get1_Get2_complex | YNL038W_translocate_2 [cytoplasm] → YNL038W [endoplasmic reticulum] | several | - | - | -
YNL038W_GPIRII_sec_Bst1p_complex: YNL038W_GPI_removes the acyl chain from the inositol_Bst1p | YNL038W_GPI_G1 [endoplasmic reticulum] → palmitate [endoplasmic reticulum membrane] + YNL038W_GPI_G2 [endoplasmic reticulum] | several | - | - | -
YNL038W_ERADC_sec_Sbh1p_Sss1p_Ssh1p_Cdc48p_Ubx2p_Ufd1p_Npl4p_complex: YNL038W_GPI_G6_Survaliancecplx formation of misfoled protein_Yos9p_Hrd1p_Hrd3p | 8 Ubiquitin_for_Transfer [cytoplasm] + YNL038W_GPI_G6_misf_G5 [endoplasmic reticulum] → 8 Ubiquitin [cytoplasm] + YNL038W_GPI_G6_misf_G6 [cytoplasm] | several | - | - | -
YNL038W_COPII_ERGL_sec_Sec13p_Sec31p_Sec16p_Sed4p_Sec5p_Sec17p_complex: YNL038W_GPI_G6_COPII_GPI_ERGLB_Sec13p_Sec31p_Sec16p_Sed4p_Sec5p_Sec17p COPII formation | YNL038W_GPI_G6_GPI_G1_COP [endoplasmic reticulum] → YNL038W_GPI_G6_GPI_G2_COP [cytoplasm] | several | - | - | -
YNL038W_COPII_ERGL_sec_Ypt1p_Uso1p_bug1p_Bet3p_Bet5p_Trs20p_Trs23p_Trs31p_Trs33p_complex: YNL038W_GPI_G6_COPII_GPI_ERGLB_Ypt1p_Uso1p_bug1p_Bet3p_Bet5p_Trs20p_Trs23p_Trs31p_Trs33p COPII fusion | H2O [cytoplasm] + GTP [cytoplasm] + YNL038W_GPI_G6_GPI_G2_COP [cytoplasm] → H+ [cytoplasm] + phosphate [cytoplasm] + GDP [cytoplasm] + YNL038W_GPI_G6 [Golgi] | several | - | - | -
YNL038W_transportFromGolgiToOthercompartment: YNL038W GPI G6 mature transportFromGolgiToOthercompartment | YNL038W_GPI_G6_mature [Golgi] → YNL038W_folding [cytoplasm] | several | - | - | -
YNL048W_co_translation_TC_sec_SPC_complex: YNL048W Signal peptidase | H2O [cytoplasm] + YNL048W_translocate_3 [cytoplasm] → YNL048W [endoplasmic reticulum] + YNL048W_sp [endoplasmic reticulum] | several | - | - | -
YNL048W_export_sp_to_c: YNL048W_export sp to cytosol | YNL048W_sp [endoplasmic reticulum] → YNL048W_sp [cytoplasm] | several | - | - | -
YNL048W_ERADM_sec_Sbh1p_Sss1p_Ssh1p_Cdc48p_Ubx2p_Ufd1p_Npl4p_complex: YNL048W M9 ERADM sec Sbh1p Sss1p Ssh1p Cdc48p Ubx2p Ufd1p Npl4p complex | 8 Ubiquitin_for_Transfer [cytoplasm] + YNL048W_M9_misf_G5 [endoplasmic reticulum] → 8 Ubiquitin [cytoplasm] + YNL048W_M9_misf_G6 [cytoplasm] | several | - | - | -
YNL048W_ERAD7A_sec_Dsk2p_Rad23p_Png1p_Uba1p_complex: YNL048W M9 ERAD sec Dsk2p Rad23p Png1p Uba1p complex | YNL048W_M9_misf_G6 [cytoplasm] → 8 N-acetyl-alpha-D-glucosamine 1-phosphate [cytoplasm] + 28 D-mannose [endoplasmic reticulum] + YNL048W_misfolding [cytoplasm] | several | - | - | -
YNL048W_COPII_ERGL_sec_Sec13p_Sec31p_Sec16p_Sed4p_Sec5p_Sec17p_complex: YNL048W_M8_COPII_common_ERGLA_Sec12p_Sar1p_Sec23p_Sec24p_Erv29p COPII formation | YNL048W_M8_COP_coated [endoplasmic reticulum] → YNL048W_M8_COP_coated [cytoplasm] | several | - | - | -
YNL048W_COPII_ERGL_sec_Ypt1p_Uso1p_bug1p_Bet3p_Bet5p_Trs20p_Trs23p_Trs31p_Trs33p_complex: YNL048W_M8_COPII_common_ERGLA_Ypt1p_Uso1p_bug1p_Bet3p_Bet5p_Trs20p_Trs23p_Trs31p_Trs33p COPII fusion | H2O [cytoplasm] + GTP [cytoplasm] + YNL048W_M8_COP_coated [cytoplasm] → H+ [cytoplasm] + phosphate [cytoplasm] + GDP [cytoplasm] + YNL048W_M8 [Golgi] | several | - | - | -
YNL048W_GLER_COPI_formation_sec_Arf1p_Gea1p_Gea2p_Rer1p_Erd2p_Cop1p_Sec26p_Sec27p_Sec21p_Ret2p_Sec28p_Ret3p_complex: YNL048W M8 GNG G4 mature GLER COPI formation Arf1p Gea1p Gea2p Rer1p Erd2p Cop1p Sec26p Sec27p Sec21p Ret2p Sec28p Ret3p | 2 H2O [cytoplasm] + 2 GTP [cytoplasm] + YNL048W_M8_GNG_G4_mature [Golgi] → 2 H+ [cytoplasm] + 2 phosphate [cytoplasm] + 2 GDP [cytoplasm] + YNL048W_M8_GNG_G4_mature_COPI_G1 [cytoplasm] | several | - | - | -
YNL048W_GLER_COPI_uncoating_and_fission_sec_Rer1p_Ret2p_Cop1p_Sec27p_Sec21p_Bet1p_complex: YNL048W M8 GNG G4 mature GLER COPI uncoating and fission Rer1p Ret2p Cop1p Sec27p Sec21p Bet1p | YNL048W_M8_GNG_G4_mature_COPI_G1 [cytoplasm] → YNL048W_mature [endoplasmic reticulum] | several | - | - | -
YNL048W_GLER3_Final_demand: YNL048W_M8_GNG_G4_mature_GLER3_final demand | YNL048W_mature [endoplasmic reticulum] → YNL048W_folding [endoplasmic reticulum membrane] | several | - | - | -
r_4310_fwd_complex_formation | YNL048W_folding [endoplasmic reticulum membrane] → r_4310_fwd_complex [cytoplasm] | several | - | - | -
r_4310_rvs_complex_formation | YNL048W_folding [endoplasmic reticulum membrane] → r_4310_rvs_complex [cytoplasm] | several | - | - | -
r_4311_fwd_complex_formation | YNL048W_folding [endoplasmic reticulum membrane] → r_4311_fwd_complex [cytoplasm] | several | - | - | -
r_4311_rvs_complex_formation | YNL048W_folding [endoplasmic reticulum membrane] → r_4311_rvs_complex [cytoplasm] | several | - | - | -
r_4678_complex_formation | YNL048W_folding [endoplasmic reticulum membrane] → r_4678_complex [cytoplasm] | several | - | - | -
r_4679_complex_formation | YNL048W_folding [endoplasmic reticulum membrane] → r_4679_complex [cytoplasm] | several | - | - | -
YNL052W_importing_m: Importing YNL052W into m | YNL052W_peptide [cytoplasm] → YNL052W_peptide [mitochondrion] | several | - | - | -
YNL052W_subunit_export_m: export YNL052W subunit from m | YNL052W_subunit [mitochondrion] → YNL052W_subunit [cytoplasm] | several | - | - | -
YNL065W_Post_translation_PSTA_sec_BIP_NEFS_complex | 15 H2O [cytoplasm] + 15 ATP [cytoplasm] + YNL065W_translocate_3 [cytoplasm] → 15 H+ [cytoplasm] + 15 phosphate [cytoplasm] + 15 ADP [cytoplasm] + YNL065W [endoplasmic reticulum] | several | - | - | -
YNL065W_ERADL_sec_Sbh1p_Sss1p_Ssh1p_Cdc48p_Ubx2p_Ufd1p_Npl4p_complex: YNL065W_Survaliancecplx formation of misfoled protein_Yos9p_Hrd1p_Hrd3p | 8 Ubiquitin_for_Transfer [cytoplasm] + YNL065W_misf_G5 [endoplasmic reticulum] → 8 Ubiquitin [cytoplasm] + YNL065W_misf_G6 [cytoplasm] | several | - | - | -
YNL065W_COPII_ERGL_sec_Sec13p_Sec31p_Sec16p_Sed4p_Sec5p_Sec17p_complex: YNL065W_COPII_common_ERGLA_Sec12p_Sar1p_Sec23p_Sec24p_Erv29p COPII formation | YNL065W_COP_coated [endoplasmic reticulum] → YNL065W_COP_coated [cytoplasm] | several | - | - | -
YNL065W_COPII_ERGL_sec_Ypt1p_Uso1p_bug1p_Bet3p_Bet5p_Trs20p_Trs23p_Trs31p_Trs33p_complex: YNL065W_COPII_common_ERGLA_Ypt1p_Uso1p_bug1p_Bet3p_Bet5p_Trs20p_Trs23p_Trs31p_Trs33p COPII fusion | H2O [cytoplasm] + GTP [cytoplasm] + YNL065W_COP_coated [cytoplasm] → H+ [cytoplasm] + phosphate [cytoplasm] + GDP [cytoplasm] + YNL065W [Golgi] | several | - | - | -
YNL065W_LDSV_sec_Arf1p_Sec3p_Sec5p_Sec6p_Sec8p_Sec10p_Sec15p_Exo70p_Exo84p_Sec4p_Chc1p_Clc1p_complex: YNL065W mature LDSV Arf1p Sec3p Sec5p Sec6p Sec8p Sec10p Sec15p Exo70p Exo84p Sec4p Chc1p Clc1p | H2O [cytoplasm] + GTP [cytoplasm] + YNL065W_mature [Golgi] → H+ [cytoplasm] + phosphate [cytoplasm] + GDP [cytoplasm] + YNL065W_folding [cell envelope] | several | - | - | -
r_1795_fwd_complex_formation | YNL065W_folding [cell envelope] → r_1795_fwd_complex [cytoplasm] | several | - | - | -
r_1795_rvs_complex_formation | YNL065W_folding [cell envelope] → r_1795_rvs_complex [cytoplasm] | several | - | - | -
r_1816_fwd_complex_formation | YNL065W_folding [cell envelope] → r_1816_fwd_complex [cytoplasm] | several | - | - | -
r_1816_rvs_complex_formation | YNL065W_folding [cell envelope] → r_1816_rvs_complex [cytoplasm] | several | - | - | -
r_2190_fwd_complex_formation | YNL065W_folding [cell envelope] → r_2190_fwd_complex [cytoplasm] | several | - | - | -
r_2190_rvs_complex_formation | YNL065W_folding [cell envelope] → r_2190_rvs_complex [cytoplasm] | several | - | - | -
r_2191_fwd_complex_formation | YNL065W_folding [cell envelope] → r_2191_fwd_complex [cytoplasm] | several | - | - | -
r_2191_rvs_complex_formation | YNL065W_folding [cell envelope] → r_2191_rvs_complex [cytoplasm] | several | - | - | -
r_4493_fwd_complex_formation | YNL065W_folding [cell envelope] → r_4493_fwd_complex [cytoplasm] | several | - | - | -
r_4493_rvs_complex_formation | YNL065W_folding [cell envelope] → r_4493_rvs_complex [cytoplasm] | several | - | - | -
YNL071W_importing_m: Importing YNL071W into m | YNL071W_peptide [cytoplasm] → YNL071W_peptide [mitochondrion] | several | - | - | -
YNL071W_subunit_export_m: export YNL071W subunit from m | YNL071W_subunit [mitochondrion] → YNL071W_subunit [cytoplasm] | several | - | - | -
YNL073W_importing_m: Importing YNL073W into m | YNL073W_peptide [cytoplasm] → YNL073W_peptide [mitochondrion] | several | - | - | -
YNL073W_subunit_export_m: export YNL073W subunit from m | YNL073W_subunit [mitochondrion] → YNL073W_subunit [cytoplasm] | several | - | - | -
YNL101W_Post_translation_PSTA_sec_BIP_NEFS_complex | 18 H2O [cytoplasm] + 18 ATP [cytoplasm] + YNL101W_translocate_3 [cytoplasm] → 18 H+ [cytoplasm] + 18 phosphate [cytoplasm] + 18 ADP [cytoplasm] + YNL101W [endoplasmic reticulum] | several | - | - | -
YNL101W_ERADL_sec_Sbh1p_Sss1p_Ssh1p_Cdc48p_Ubx2p_Ufd1p_Npl4p_complex: YNL101W_Survaliancecplx formation of misfoled protein_Yos9p_Hrd1p_Hrd3p | 8 Ubiquitin_for_Transfer [cytoplasm] + YNL101W_misf_G5 [endoplasmic reticulum] → 8 Ubiquitin [cytoplasm] + YNL101W_misf_G6 [cytoplasm] | several | - | - | -
YNL101W_COPII_ERGL_sec_Sec13p_Sec31p_Sec16p_Sed4p_Sec5p_Sec17p_complex: YNL101W_COPII_common_ERGLA_Sec12p_Sar1p_Sec23p_Sec24p_Erv29p COPII formation | YNL101W_COP_coated [endoplasmic reticulum] → YNL101W_COP_coated [cytoplasm] | several | - | - | -
YNL101W_COPII_ERGL_sec_Ypt1p_Uso1p_bug1p_Bet3p_Bet5p_Trs20p_Trs23p_Trs31p_Trs33p_complex: YNL101W_COPII_common_ERGLA_Ypt1p_Uso1p_bug1p_Bet3p_Bet5p_Trs20p_Trs23p_Trs31p_Trs33p COPII fusion | H2O [cytoplasm] + GTP [cytoplasm] + YNL101W_COP_coated [cytoplasm] → H+ [cytoplasm] + phosphate [cytoplasm] + GDP [cytoplasm] + YNL101W [Golgi] | several | - | - | -
YNL101W_ALPtransport_sec_Apl6p_Aps3p_Apm3p_Apl5p_Vam3p_Clc1p_Chc1p_Arf1p_Swa2p_Vps1p_complex: YNL101W_mature_Direct vacuol transit pathway_Apl6p_Aps3p_Apm3p_Apl5p_Vam3p_Clc1p_Chc1p_Arf1p_Swa2p_Vps1p | 4 H2O [cytoplasm] + 4 GTP [cytoplasm] + YNL101W_mature [Golgi] → 4 H+ [cytoplasm] + 4 phosphate [cytoplasm] + 4 GDP [cytoplasm] + YNL101W_folding [vacuolar membrane] | several | - | - | -
r_1188_2_complex_formation | YNL101W_folding [vacuolar membrane] → r_1188_2_complex [cytoplasm] | several | - | - | -
r_1198_2_complex_formation | YNL101W_folding [vacuolar membrane] → r_1198_2_complex [cytoplasm] | several | - | - | -
r_1204_2_complex_formation | YNL101W_folding [vacuolar membrane] → r_1204_2_complex [cytoplasm] | several | - | - | -
r_1210_2_complex_formation | YNL101W_folding [vacuolar membrane] → r_1210_2_complex [cytoplasm] | several | - | - | -
r_1222_2_complex_formation | YNL101W_folding [vacuolar membrane] → r_1222_2_complex [cytoplasm] | several | - | - | -
YNL129W_importing_v: Importing YNL129W into v | YNL129W_peptide [cytoplasm] → YNL129W_peptide [vacuole] | several | - | - | -
YNL129W_subunit_export_v: export YNL129W subunit from v | YNL129W_subunit [vacuole] → YNL129W_subunit [cytoplasm] | several | - | - | -
YNL130C_importing_m: Importing YNL130C into m | YNL130C_peptide [cytoplasm] → YNL130C_peptide [mitochondrion] | several | - | - | -
YNL130C_subunit_export_m: export YNL130C subunit from m | YNL130C_subunit [mitochondrion] → YNL130C_subunit [cytoplasm] | several | - | - | -
YNL142W_co_translation_TC_sec_SPC_complex: YNL142W Signal peptidase | H2O [cytoplasm] + YNL142W_translocate_3 [cytoplasm] → YNL142W [endoplasmic reticulum] + YNL142W_sp [endoplasmic reticulum] | several | - | - | -
YNL142W_export_sp_to_c: YNL142W_export sp to cytosol | YNL142W_sp [endoplasmic reticulum] → YNL142W_sp [cytoplasm] | several | - | - | -
YNL142W_ERADL_sec_Sbh1p_Sss1p_Ssh1p_Cdc48p_Ubx2p_Ufd1p_Npl4p_complex: YNL142W_M9_Survaliancecplx formation of misfoled protein_Yos9p_Hrd1p_Hrd3p | 8 Ubiquitin_for_Transfer [cytoplasm] + YNL142W_M9_misf_G5 [endoplasmic reticulum] → 8 Ubiquitin [cytoplasm] + YNL142W_M9_misf_G6 [cytoplasm] | several | - | - | -
YNL142W_ERAD7A_sec_Dsk2p_Rad23p_Png1p_Uba1p_complex: YNL142W M9 ERAD sec Dsk2p Rad23p Png1p Uba1p complex | YNL142W_M9_misf_G6 [cytoplasm] → 2 N-acetyl-alpha-D-glucosamine 1-phosphate [cytoplasm] + 7 D-mannose [endoplasmic reticulum] + YNL142W_misfolding [cytoplasm] | several | - | - | -
YNL142W_COPII_ERGL_sec_Sec13p_Sec31p_Sec16p_Sed4p_Sec5p_Sec17p_complex: YNL142W_M8_COPII_common_ERGLA_Sec12p_Sar1p_Sec23p_Sec24p_Erv29p COPII formation | YNL142W_M8_COP_coated [endoplasmic reticulum] → YNL142W_M8_COP_coated [cytoplasm] | several | - | - | -
YNL142W_COPII_ERGL_sec_Ypt1p_Uso1p_bug1p_Bet3p_Bet5p_Trs20p_Trs23p_Trs31p_Trs33p_complex: YNL142W_M8_COPII_common_ERGLA_Ypt1p_Uso1p_bug1p_Bet3p_Bet5p_Trs20p_Trs23p_Trs31p_Trs33p COPII fusion | H2O [cytoplasm] + GTP [cytoplasm] + YNL142W_M8_COP_coated [cytoplasm] → H+ [cytoplasm] + phosphate [cytoplasm] + GDP [cytoplasm] + YNL142W_M8 [Golgi] | several | - | - | -
YNL142W_LDSV_sec_Arf1p_Sec3p_Sec5p_Sec6p_Sec8p_Sec10p_Sec15p_Exo70p_Exo84p_Sec4p_Chc1p_Clc1p_complex: YNL142W M8 GNG G4 mature LDSV Arf1p Sec3p Sec5p Sec6p Sec8p Sec10p Sec15p Exo70p Exo84p Sec4p Chc1p Clc1p | H2O [cytoplasm] + GTP [cytoplasm] + YNL142W_M8_GNG_G4_mature [Golgi] → H+ [cytoplasm] + phosphate [cytoplasm] + GDP [cytoplasm] + YNL142W_folding [cell envelope] | several | - | - | -
r_1115_3_fwd_complex_formation | 3 YNL142W_folding [cell envelope] → r_1115_3_fwd_complex [cytoplasm] | several | - | - | -
r_1115_3_rvs_complex_formation | 3 YNL142W_folding [cell envelope] → r_1115_3_rvs_complex [cytoplasm] | several | - | - | -
YNL169C_importing_m: Importing YNL169C into m | YNL169C_peptide [cytoplasm] → YNL169C_peptide [mitochondrion] | several | - | - | -
YNL169C_subunit_export_m: export YNL169C subunit from m | YNL169C_subunit [mitochondrion] → YNL169C_subunit [cytoplasm] | several | - | - | -
YNL192W_Post_translation_PSTA_sec_BIP_NEFS_complex | 28 H2O [cytoplasm] + 28 ATP [cytoplasm] + YNL192W_translocate_3 [cytoplasm] → 28 H+ [cytoplasm] + 28 phosphate [cytoplasm] + 28 ADP [cytoplasm] + YNL192W [endoplasmic reticulum] | several | - | - | -
YNL192W_ERADL_sec_Sbh1p_Sss1p_Ssh1p_Cdc48p_Ubx2p_Ufd1p_Npl4p_complex: YNL192W_Survaliancecplx formation of misfoled protein_Yos9p_Hrd1p_Hrd3p | 8 Ubiquitin_for_Transfer [cytoplasm] + YNL192W_misf_G5 [endoplasmic reticulum] → 8 Ubiquitin [cytoplasm] + YNL192W_misf_G6 [cytoplasm] | several | - | - | -
YNL192W_COPII_ERGL_sec_Sec13p_Sec31p_Sec16p_Sed4p_Sec5p_Sec17p_complex: YNL192W_COPII_common_ERGLA_Sec12p_Sar1p_Sec23p_Sec24p_Erv29p COPII formation | YNL192W_COP_coated [endoplasmic reticulum] → YNL192W_COP_coated [cytoplasm] | several | - | - | -